KBase model GCF_000213825.1: Transport
Organism: Streptococcus parauberis KCTC 11537
49 reactions and 37 genes.
The model file names no subsystems; reactions are grouped by the subsystem or pathway that their identifiers have in BiGG, VMH, KEGG or MetaCyc, so a group may be only a fragment of its pathway.

1. L-methionine R-oxide transport via ABC system (rxn05614_c0)
   H2O [cytosol] + ATP [cytosol] + L-methionine R-oxide [extracellular space] -> ADP [cytosol] + Phosphate [cytosol] + H+ [cytosol] + L-methionine R-oxide [cytosol]
   Genes: STP_RS08045

2. Lead (Pb+2) ABC transporter (rxn10344_c0)
   H2O [cytosol] + ATP [cytosol] + Pb [cytosol] -> ADP [cytosol] + Phosphate [cytosol] + H+ [cytosol] + Pb [extracellular space]
   Genes: STP_RS01450 and STP_RS06015 and STP_RS08940

3. oligopeptide-transporting ATPase (rxn05542_c0), EC 3.6.3.23, 3.A.1.5.-
   H2O [cytosol] + ATP [cytosol] + L-alanylglycine [extracellular space] -> ADP [cytosol] + Phosphate [cytosol] + H+ [cytosol] + L-alanylglycine [cytosol]
   Genes: (STP_RS09805 and STP_RS08165) or (STP_RS08175 and STP_RS09815) or (STP_RS09810 and STP_RS08170) or (STP_RS09825 and STP_RS08185 and STP_RS02230)

4. Dipeptide transport via ABC system (ala-thr) (rxn05545_c0), EC 3.A.1.5.-
   H2O [cytosol] + ATP [cytosol] + ala-L-Thr-L [extracellular space] -> ADP [cytosol] + Phosphate [cytosol] + H+ [cytosol] + ala-L-Thr-L [cytosol]
   Genes: (STP_RS09805 and STP_RS08165) or (STP_RS08175 and STP_RS09815) or (STP_RS08170 and STP_RS09810) or (STP_RS09825 and STP_RS08185 and STP_RS02230)

5. Dipeptide transport via ABC system (ala-glu) (rxn05541_c0), EC 3.A.1.5.-
   H2O [cytosol] + ATP [cytosol] + ala-L-glu-L [extracellular space] -> ADP [cytosol] + Phosphate [cytosol] + H+ [cytosol] + ala-L-glu-L [cytosol]
   Genes: (STP_RS09805 and STP_RS08165) or (STP_RS08175 and STP_RS09815) or (STP_RS09810 and STP_RS08170) or (STP_RS09825 and STP_RS08185 and STP_RS02230)

6. salicin transport via PEP:Pyr PTS (rxn05647_c0)
   Phosphoenolpyruvate [cytosol] + Salicin [extracellular space] <-> Pyruvate [cytosol] + Salicin-6P [cytosol]
   Genes: STP_RS05775 and STP_RS03535

7. Branched chain amino acid:H+ symporter (Leucine) (rxn05243_c0)
   H+ [extracellular space] + L-Leucine [extracellular space] <-> H+ [cytosol] + L-Leucine [cytosol]
   Genes: STP_RS01695

8. oligopeptide-transporting ATPase (rxn05539_c0), EC 3.6.3.23, 3.A.1.5.-
   H2O [cytosol] + ATP [cytosol] + Cys-Gly [extracellular space] -> ADP [cytosol] + Phosphate [cytosol] + H+ [cytosol] + Cys-Gly [cytosol]
   Genes: (STP_RS09805 and STP_RS08165) or (STP_RS08175 and STP_RS09815) or (STP_RS09810 and STP_RS08170) or (STP_RS09825 and STP_RS08185 and STP_RS02230)

9. oligopeptide-transporting ATPase (rxn05535_c0), EC 3.6.3.23, 3.A.1.5.-
   H2O [cytosol] + ATP [cytosol] + Gly-Met [extracellular space] -> ADP [cytosol] + Phosphate [cytosol] + H+ [cytosol] + Gly-Met [cytosol]
   Genes: (STP_RS09805 and STP_RS08165) or (STP_RS08175 and STP_RS09815) or (STP_RS09810 and STP_RS08170) or (STP_RS09825 and STP_RS08185 and STP_RS02230)

10. cytochrome oxidase bo3 (ubiquinol-8: 2.5 protons) (rxn10113_c0)
   0.5 O2 [cytosol] + 2.5 H+ [cytosol] + Ubiquinol-8 [cytosol] -> H2O [cytosol] + 2.5 H+ [extracellular space] + Ubiquinone-8 [cytosol]
   Genes: (STP_RS09630 and STP_RS09625) or STP_RS09615

11. oligopeptide-transporting ATPase (rxn05533_c0), EC 3.6.3.23, 3.A.1.5.-
   H2O [cytosol] + ATP [cytosol] + ala-L-asp-L [extracellular space] -> ADP [cytosol] + Phosphate [cytosol] + H+ [cytosol] + ala-L-asp-L [cytosol]
   Genes: (STP_RS09805 and STP_RS08165) or (STP_RS08175 and STP_RS09815) or (STP_RS08170 and STP_RS09810) or (STP_RS09825 and STP_RS08185 and STP_RS02230)

12. Branched chain amino acid:H+ symporter (Isoleucine) (rxn05244_c0)
   H+ [extracellular space] + L-Isoleucine [extracellular space] <-> H+ [cytosol] + L-Isoleucine [cytosol]
   Genes: STP_RS01695

13. Gly-Phe ABC transporters (rxn12850_c0), EC 3.A.1.5.-
   H2O [cytosol] + ATP [cytosol] + Gly-Phe [extracellular space] -> ADP [cytosol] + Phosphate [cytosol] + H+ [cytosol] + Gly-Phe [cytosol]
   Genes: (STP_RS09805 and STP_RS08165) or (STP_RS08175 and STP_RS09815) or (STP_RS09810 and STP_RS08170) or (STP_RS09825 and STP_RS08185 and STP_RS02230)

14. Butyro-betaine ABC transport (rxn05193_c0)
   H2O [cytosol] + ATP [cytosol] + Butyro-betaine [extracellular space] -> ADP [cytosol] + Phosphate [cytosol] + H+ [cytosol] + Butyro-betaine [cytosol]
   Genes: STP_RS10265

15. Gly-Cys ABC transporters (rxn12848_c0), EC 3.A.1.5.-
   H2O [cytosol] + ATP [cytosol] + Gly-Cys [extracellular space] -> ADP [cytosol] + Phosphate [cytosol] + H+ [cytosol] + Gly-Cys [cytosol]
   Genes: (STP_RS09805 and STP_RS08165) or (STP_RS08175 and STP_RS09815) or (STP_RS08170 and STP_RS09810) or (STP_RS09825 and STP_RS08185 and STP_RS02230)

16. Xanthine ion-coupled transport (rxn05202_c0), EC 2.A.40.-.-
   H+ [extracellular space] + XAN [extracellular space] <-> H+ [cytosol] + XAN [cytosol]
   Genes: STP_RS03710

17. oligopeptide-transporting ATPase (rxn05547_c0), EC 3.6.3.23, 3.A.1.5.-
   H2O [cytosol] + ATP [cytosol] + Gly-Gln [extracellular space] -> ADP [cytosol] + Phosphate [cytosol] + H+ [cytosol] + Gly-Gln [cytosol]
   Genes: (STP_RS09805 and STP_RS08165) or (STP_RS08175 and STP_RS09815) or (STP_RS09810 and STP_RS08170) or (STP_RS09825 and STP_RS08185 and STP_RS02230)

18. riboflavin transport in via proton symport (rxn05645_c0)
   H+ [extracellular space] + Riboflavin [extracellular space] <-> H+ [cytosol] + Riboflavin [cytosol]
   Genes: STP_RS07865

19. monosaccharide-transporting ATPase (rxn05549_c0), EC 3.6.3.17
   H2O [cytosol] + ATP [cytosol] + Thyminose [extracellular space] -> ADP [cytosol] + Phosphate [cytosol] + H+ [cytosol] + Thyminose [cytosol]
   Genes: STP_RS06240 and STP_RS06250 and STP_RS06245 and STP_RS06235

20. ZN2t4 (rxn05315_c0)
   Zn2+ [cytosol] + H+ [extracellular space] + K+ [extracellular space] <-> Zn2+ [extracellular space] + H+ [cytosol] + K+ [cytosol]
   Genes: STP_RS05430

21. Gly-Try ABC transporters (rxn12851_c0), EC 3.A.1.5.-
   H2O [cytosol] + ATP [cytosol] + Gly-Tyr [extracellular space] -> ADP [cytosol] + Phosphate [cytosol] + H+ [cytosol] + Gly-Tyr [cytosol]
   Genes: (STP_RS09805 and STP_RS08165) or (STP_RS08175 and STP_RS09815) or (STP_RS08170 and STP_RS09810) or (STP_RS09825 and STP_RS08185 and STP_RS02230)

22. Proton sodium antiport (rxn05209_c0)
   H+ [cytosol] + Na+ [extracellular space] <-> H+ [extracellular space] + Na+ [cytosol]
   Genes: (STP_RS10405 and STP_RS03865) or (STP_RS10405 and STP_RS03865)

23. cobalt transport in/out via permease (no H+) (rxn10474_c0)
   Co2+ [cytosol] <-> Co2+ [extracellular space]
   Genes: STP_RS01000 and STP_RS06335 and STP_RS05560

24. arsenobetaine transport in via ABC system (rxn05504_c0)
   H2O [cytosol] + ATP [cytosol] + ARSENOBETAINE [extracellular space] -> ADP [cytosol] + Phosphate [cytosol] + H+ [cytosol] + ARSENOBETAINE [cytosol]
   Genes: STP_RS10265

25. L-methionine S-oxide transport via ABC system (rxn05613_c0)
   H2O [cytosol] + ATP [cytosol] + L-Methionine S-oxide [extracellular space] -> ADP [cytosol] + Phosphate [cytosol] + H+ [cytosol] + L-Methionine S-oxide [cytosol]
   Genes: STP_RS08045

26. chlorideion transport out via diffusion (rxn10473_c0)
   Cl- [cytosol] <-> Cl- [extracellular space]
   Genes: STP_RS02590 and STP_RS05805

27. oligopeptide-transporting ATPase (rxn05544_c0), EC 3.6.3.23, 3.A.1.5.-
   H2O [cytosol] + ATP [cytosol] + Ala-Leu [extracellular space] -> ADP [cytosol] + Phosphate [cytosol] + H+ [cytosol] + Ala-Leu [cytosol]
   Genes: (STP_RS09805 and STP_RS08165) or (STP_RS08175 and STP_RS09815) or (STP_RS09810 and STP_RS08170) or (STP_RS09825 and STP_RS08185 and STP_RS02230)

28. cadminum transport out via antiport (rxn05517_c0)
   H+ [extracellular space] + K+ [extracellular space] + Cd2+ [cytosol] <-> H+ [cytosol] + K+ [cytosol] + Cd2+ [extracellular space]
   Genes: STP_RS05430

29. oligopeptide-transporting ATPase (rxn05537_c0), EC 3.6.3.23
   H2O [cytosol] + ATP [cytosol] + gly-asp-L [extracellular space] -> ADP [cytosol] + Phosphate [cytosol] + H+ [cytosol] + gly-asp-L [cytosol]
   Genes: (STP_RS09805 and STP_RS08165) or (STP_RS08175 and STP_RS09815) or (STP_RS09810 and STP_RS08170) or (STP_RS09825 and STP_RS08185 and STP_RS02230)

30. Dipeptide transport via ABC system (gly-pro-L) (rxn05538_c0), EC 3.A.1.5.-
   H2O [cytosol] + ATP [cytosol] + gly-pro-L [extracellular space] -> ADP [cytosol] + Phosphate [cytosol] + H+ [cytosol] + gly-pro-L [cytosol]
   Genes: (STP_RS09805 and STP_RS08165) or (STP_RS08175 and STP_RS09815) or (STP_RS09810 and STP_RS08170) or (STP_RS09825 and STP_RS08185 and STP_RS02230)

31. D-ribose transport out via ABC system (rxn05644_c0), EC 3.A.1.2.-
   H2O [cytosol] + ATP [cytosol] + D-Ribose [cytosol] -> ADP [cytosol] + Phosphate [cytosol] + H+ [cytosol] + D-Ribose [extracellular space]
   Genes: STP_RS06250 and STP_RS06240 and STP_RS06245 and STP_RS06235

32. Gly-Leu ABC transporters (rxn12849_c0), EC 3.A.1.5.-
   H2O [cytosol] + ATP [cytosol] + Gly-Leu [extracellular space] -> ADP [cytosol] + Phosphate [cytosol] + H+ [cytosol] + Gly-Leu [cytosol]
   Genes: (STP_RS09805 and STP_RS08165) or (STP_RS08175 and STP_RS09815) or (STP_RS08170 and STP_RS09810) or (STP_RS09825 and STP_RS08185 and STP_RS02230)

33. Biotin ABC transporter (rxn05223_c0)
   H2O [cytosol] + ATP [cytosol] + BIOT [extracellular space] -> ADP [cytosol] + Phosphate [cytosol] + H+ [cytosol] + BIOT [cytosol]
   Genes: STP_RS10225

34. ABC-type manganese permease complex (rxn05149_c0), EC 3.6.3.35, 3.A.1.15.-, 7.2.2.c
   H2O [cytosol] + ATP [cytosol] + Mn2+ [extracellular space] -> ADP [cytosol] + Phosphate [cytosol] + Mn2+ [cytosol] + H+ [cytosol]
   Genes: STP_RS01755

35. O2 transport via diffusion (rxn05468_c0)
   O2 [extracellular space] <-> O2 [cytosol]

36. Dipeptide transport via ABC system (gly-glu) (rxn05534_c0)
   H2O [cytosol] + ATP [cytosol] + gly-glu-L [extracellular space] -> ADP [cytosol] + Phosphate [cytosol] + H+ [cytosol] + gly-glu-L [cytosol]
   Genes: (STP_RS09805 and STP_RS08165) or (STP_RS08175 and STP_RS09815) or (STP_RS08170 and STP_RS09810) or (STP_RS09825 and STP_RS08185 and STP_RS02230)

37. L-valine transport in via proton symport (rxn05669_c0)
   H+ [extracellular space] + L-Valine [extracellular space] <-> H+ [cytosol] + L-Valine [cytosol]
   Genes: STP_RS01695

38. oligopeptide-transporting ATPase (rxn05540_c0), EC 3.6.3.23, 3.A.1.5.-
   H2O [cytosol] + ATP [cytosol] + Ala-Gln [extracellular space] -> ADP [cytosol] + Phosphate [cytosol] + H+ [cytosol] + Ala-Gln [cytosol]
   Genes: (STP_RS09805 and STP_RS08165) or (STP_RS08175 and STP_RS09815) or (STP_RS09810 and STP_RS08170) or (STP_RS09825 and STP_RS08185 and STP_RS02230)

39. Uracil permease (rxn05197_c0), EC 2.A.40.-.-
   H+ [extracellular space] + Uracil [extracellular space] <-> H+ [cytosol] + Uracil [cytosol]
   Genes: STP_RS03130

40. Dipeptide transport via ABC system (met-ala) (rxn05536_c0), EC 3.A.1.5.-
   H2O [cytosol] + ATP [cytosol] + met-L-ala-L [extracellular space] -> ADP [cytosol] + Phosphate [cytosol] + H+ [cytosol] + met-L-ala-L [cytosol]
   Genes: (STP_RS09805 and STP_RS08165) or (STP_RS08175 and STP_RS09815) or (STP_RS08170 and STP_RS09810) or (STP_RS09825 and STP_RS08185 and STP_RS02230)

41. Dipeptide transport via ABC system (gly-asn) (rxn05546_c0), EC 3.A.1.5.-
   H2O [cytosol] + ATP [cytosol] + gly-asn-L [extracellular space] -> ADP [cytosol] + Phosphate [cytosol] + H+ [cytosol] + gly-asn-L [cytosol]
   Genes: (STP_RS09805 and STP_RS08165) or (STP_RS08175 and STP_RS09815) or (STP_RS09810 and STP_RS08170) or (STP_RS09825 and STP_RS08185 and STP_RS02230)

42. oligopeptide-transporting ATPase (rxn05543_c0), EC 3.6.3.23, 3.A.1.5.-
   H2O [cytosol] + ATP [cytosol] + Ala-His [extracellular space] -> ADP [cytosol] + Phosphate [cytosol] + H+ [cytosol] + Ala-His [cytosol]
   Genes: (STP_RS09805 and STP_RS08165) or (STP_RS08175 and STP_RS09815) or (STP_RS09810 and STP_RS08170) or (STP_RS09825 and STP_RS08185 and STP_RS02230)

43. CO2 transporter via diffusion (rxn05467_c0)
   CO2 [extracellular space] <-> CO2 [cytosol]

44. sulfate transport in via proton symport (rxn05651_c0), EC 2.A.53.-.-
   Sulfate [extracellular space] + H+ [extracellular space] -> Sulfate [cytosol] + H+ [cytosol]

45. Ammonia transport via diffusion (rxn05466_c0)
   NH3 [extracellular space] -> NH3 [cytosol]

46. Copper transport via ABC system (rxn10481_c0)
   H2O [cytosol] + ATP [cytosol] + Cu2+ [extracellular space] -> ADP [cytosol] + Phosphate [cytosol] + Cu2+ [cytosol] + H+ [cytosol]
   Genes: STP_RS01450 and STP_RS06015 and STP_RS08940

47. Copper-transporting ATPase (rxn05528_c0), EC 3.6.3.-, 3.6.3.4, 3.A.3.-.-
   H2O [cytosol] + ATP [cytosol] + Cu2+ [cytosol] -> ADP [cytosol] + Phosphate [cytosol] + Cu2+ [extracellular space] + H+ [cytosol]
   Genes: STP_RS01450 and STP_RS06015 and STP_RS08940

48. Mg2+-importing ATPase (rxn10571_c0), EC 3.6.3.2, 7.2.2.m
   H2O [cytosol] + ATP [cytosol] + Mg [extracellular space] -> ADP [cytosol] + Phosphate [cytosol] + H+ [cytosol] + Mg [cytosol]

49. magnesium transport in/out via permease (no H+) (rxn05616_c0), EC 1.A.35.-.-
   Mg [cytosol] <-> Mg [extracellular space]
   Genes: STP_RS01000 and STP_RS06335 and STP_RS05560